Tyrosine, Tryptophan, and Phenylalanine Metabolism in Limosilactobacillus reuteri
Subsystem of Lreu_ca_standardlized (Lactobacillus_reuteri_MM41A_GEM), a genome-scale metabolic model of Limosilactobacillus reuteri. It holds 3 reactions and 2 genes.
The model file names no subsystems; reactions are grouped by the subsystem or pathway that their identifiers have in BiGG, VMH, KEGG or MetaCyc, so a group may be only a fragment of its pathway.

reaction | equation | compartment | EC | gene rule | PMID
PHETA1: Phenylalanine transaminase | 2-Oxoglutarate + L-Phenylalanine <-> L-Glutamate + Phenylpyruvate | cytosol | 2.6.1.1, 2.6.1.5, 2.6.1.57 | G_MBLCLPDI_00338 or G_MBLCLPDI_01534 | -
TYRTA: Tyrosine transaminase | 2-Oxoglutarate + L-Tyrosine <-> 3-(4-Hydroxyphenyl)pyruvate + L-Glutamate | cytosol | 2.6.1.1, 2.6.1.5, 2.6.1.57 | G_MBLCLPDI_00338 or G_MBLCLPDI_01534 | -
IOR2b: Indolepyruvate ferredoxin oxidoreductase (phenylpyvurate) | CoA + Ferredoxin (oxidized form 4:2) + Phenylpyruvate <-> CO2 + Ferredoxin (reduced form 4:2) + H+ + Phenylacetyl-CoA | cytosol | - | - | -